Glutamate metabolism in Shigella dysenteriae Sd197
Subsystem of EMBL GEMs Shigella dysenteriae Sd197, a genome-scale metabolic model of Shigella dysenteriae Sd197. It holds 7 reactions and 8 genes.
The model file names no subsystems; reactions are grouped by the subsystem or pathway that their identifiers have in BiGG, VMH, KEGG or MetaCyc, so a group may be only a fragment of its pathway.

reaction | equation | compartment | EC | gene rule | PMID
Glutaminase | L-Glutamine + H2O -> L-Glutamate + Ammonium | periplasm | 6.3.5.5 | YP_404620.1 | -
Glutamine synthetase | ATP + L-Glutamate + Ammonium -> ADP + L-Glutamine + H+ + Phosphate | cytosol | 6.3.1.2 | YP_405305.1 | -
Glutaminase | L-Glutamine + H2O -> L-Glutamate + Ammonium | cytosol | 6.3.5.5 | YP_403246.1 or YP_403329.1 or YP_404620.1 | -
Glutamate Decarboxylase | L-Glutamate + H+ -> 4-Aminobutanoate + CO2 | cytosol | 4.1.1.15 | YP_403231.1 | -
Glutamate dehydrogenase  NAD | L-Glutamate + H2O + NAD+ -> 2-Oxoglutarate + H+ + NADH + Ammonium | cytosol | 1.4.1.4 | YP_403143.1 | -
Glutamate dehydrogenase (NADP) | L-Glutamate + H2O + NADP+ <-> 2-Oxoglutarate + H+ + NADPH + Ammonium | cytosol | 1.4.1.4 | YP_403143.1 | -
Glutamate synthase (NADPH) | 2-Oxoglutarate + L-Glutamine + H+ + NADPH -> 2 L-Glutamate + NADP+ | cytosol | 1.4.1.13 | YP_404875.1 and YP_404876.1 | -